One subsystem of CFT073 (PaulineGHG/aucomana), a genome-scale metabolic model of an organism or community that the file does not name: 4 reactions and 4 genes.

1. Serine acetyltransferase
   L-serine + acetyl-CoA -> O-acetyl-L-serine + coenzyme A  (cytosol)
   Genes: c4429

2. Cysteine synthase B
   O-acetyl-L-serine + thiosulfate <-> H+ + S-sulfo-L-cysteine + acetate  (cytosol)
   Genes: c2955

3. RXN-18586
   S-sulfo-L-cysteine + a glutaredoxin dithiol -> L-cysteine + sulfite + an oxidized glutaredoxin + H+  (cytosol)
   Genes: (c0982) or (c1633)

4. glutaredoxin reductase (glutathione)
   2 glutathione + an oxidized glutaredoxin -> glutathione disulfide + a glutaredoxin dithiol  (cytosol)

Subsystem: L-cysteine biosynthesis VII (from S-sulfo-L-cysteine)